One subsystem of filtered-Reactions.tbl (DriesClose/Validation-PaRMMoSaHN), a genome-scale metabolic model of an organism or community that the file does not name: 3 reactions and 2 genes.

- D-Tagatose 1,6-biphosphate <-> Glycerone-phosphate + Glyceraldehyde3-phosphate in the cytosol. D-tagatose 1,6-bisphosphate D-glyceraldehyde-3-phosphate-lyase (glycerone-phosphate-forming) (EC 4.1.2.40), encoded by KDHFCO_11230.
- H2O + N-Acetyl-D-glucosamine 6-phosphate -> Acetate + D-Glucosamine phosphate in the cytosol. N-Acetyl-D-glucosamine-6-phosphate amidohydrolase (EC 3.5.1.25, 3.5.1.80), encoded by KDHFCO_05855.
- H2O + N-Acetyl-D-galactosamine 6-phosphate <-> Acetate + D-Galactosamine 6-phosphate in the cytosol. N-Acetyl-D-galactosamine 6-phosphate amidohydrolase (EC 3.5.1.25, 3.5.1.80), encoded by KDHFCO_05855.

Subsystem: D-galactosamine and N-acetyl-D-galactosamine degradation